AGORA2 Staphylococcus aureus subsp aureus WW2703 97: Transport, extracellular (part 2 of 2)
Organism: Staphylococcus aureus subsp aureus WW2703 97
184 reactions and 145 genes.

- ATP [cytosol] + Glycylproline [extracellular space] + H2O [cytosol] => ADP [cytosol] + Glycylproline [cytosol] + H+ [cytosol] + phosphate [cytosol]. Glycyl-L-proline transport via ABC system, encoded by (SAYG_RS10570 or SAYG_RS10550) or (SAYG_RS10580 or SAYG_RS10540) or (SAYG_RS10565 or SAYG_RS10545) or SAYG_RS17865 or (SAYG_RS0105465 or SAYG_RS07145 or SAYG_RS10560 or SAYG_RS10555).
- ATP [cytosol] + Glycyl-L-tyrosine [extracellular space] + H2O [cytosol] => ADP [cytosol] + Glycyl-L-tyrosine [cytosol] + H+ [cytosol] + phosphate [cytosol]. Glycyl-L-tyrosine transport via ABC system, encoded by (SAYG_RS10570 or SAYG_RS10550) or (SAYG_RS10540 or SAYG_RS10580) or (SAYG_RS10565 or SAYG_RS10545) or SAYG_RS17865 or (SAYG_RS0105465 or SAYG_RS07145 or SAYG_RS10560 or SAYG_RS10555).
- Glycine [extracellular space] + H+ [extracellular space] <=> Glycine [cytosol] + H+ [cytosol]. Glycine Reversible Transport via Proton Symport, encoded by 585161.3.1413_7.peg or 585161.3.2313_7.peg.
- H2O [extracellular space] <=> H2O [cytosol]. H2O Transport via Diffusion, no gene assigned.
- Hydrogen sulfide [extracellular space] <=> Hydrogen sulfide [cytosol]. h2s transport (diffusion), no gene assigned.
- ATP [cytosol] + H2O [cytosol] + Protoheme [extracellular space] => ADP [cytosol] + H+ [cytosol] + Protoheme [cytosol] + phosphate [cytosol]. Heme transport via ABC system (EC 3.6.3.41), encoded by SAYG_RS16450 and SAYG_RS16455 and (SAYG_RS19410 or SAYG_RS10795 or SAYG_RS16460).
- ATP [cytosol] + H2O [cytosol] + Hg2+ [cytosol] => ADP [cytosol] + H+ [cytosol] + Hg2+ [extracellular space] + phosphate [cytosol]. Mercury (Hg+2) ABC transporter, encoded by SAYG_RS09425 or SAYG_RS18260.
- L-histidine [cytosol] <=> L-histidine [extracellular space]. Transport of L-Histidine by Y+ Transporter, encoded by 585161.3.2181_16.peg.
- 4-Amino-5-hydroxymethyl-2-methylpyrimidine [extracellular space] + ATP [cytosol] + H2O [cytosol] => 4-Amino-5-hydroxymethyl-2-methylpyrimidine [cytosol] + ADP [cytosol] + H+ [cytosol] + phosphate [cytosol]. Hydroxymethylpyrimidine transport via ABC, encoded by 585161.3.744_26.peg.
- H+ [extracellular space] + L-isoleucine [extracellular space] <=> H+ [cytosol] + L-isoleucine [cytosol]. L-isoleucine reversible transport via proton symport, encoded by SAYG_RS07465 or SAYG_RS06930 or SAYG_RS12625.
- L-isoleucine [extracellular space] + Sodium [extracellular space] => L-isoleucine [cytosol] + Sodium [cytosol]. Transport of L-Isoleucine  via Sodium Symport, encoded by 585161.3.1628_27.peg.
- H+ [extracellular space] + Inosine [extracellular space] <=> H+ [cytosol] + Inosine [cytosol]. Inosine Transport in via Proton Symport, Reversible, encoded by SAYG_RS08500.
- Lactose [extracellular space] + Phosphoenolpyruvate [cytosol] => Lactose 6-phosphate [cytosol] + Pyruvate [cytosol]. Lactose transport via PEP:Pyr PTS (EC 2.8.3.1), encoded by SAYG_RS16525 or SAYG_RS16530 or SAYG_RS16525.
- H+ [extracellular space] + L-leucine [extracellular space] <=> H+ [cytosol] + L-leucine [cytosol]. L-leucine reversible transport via proton symport, encoded by SAYG_RS07465 or SAYG_RS12625 or SAYG_RS06930.
- L-leucine [extracellular space] + Sodium [extracellular space] => L-leucine [cytosol] + Sodium [cytosol]. Transport of L-Leucine via Sodium Symport, encoded by 585161.3.1628_27.peg.
- H+ [extracellular space] + L-lysine [cytosol] => H+ [cytosol] + L-lysine [extracellular space]. L-lysine transport out via proton antiport (cytoplasm to extracellular), encoded by SAYG_RS10095.
- H+ [extracellular space] + L-lactate [extracellular space] <=> H+ [cytosol] + L-lactate [cytosol]. L-Lactate Reversible Transport via Proton Symport, encoded by SAYG_RS19385 or SAYG_RS17390.
- L-malate [extracellular space] + Sodium [extracellular space] <=> L-malate [cytosol] + Sodium [cytosol]. na1[c]/malate symporter, encoded by SAYG_RS18930.
- H+ [extracellular space] + L-malate [extracellular space] <=> H+ [cytosol] + L-malate [cytosol]. L-malate reversible transport via proton symport, encoded by SAYG_RS18930.
- ATP [cytosol] + H2O [cytosol] + Maltohexaose [extracellular space] => ADP [cytosol] + H+ [cytosol] + Maltohexaose [cytosol] + phosphate [cytosol]. maltohexaose transport via ABC system, encoded by SAYG_RS07030 or SAYG_RS07035 or SAYG_RS07020 or SAYG_RS07025.
- ATP [cytosol] + H2O [cytosol] + maltotriose [extracellular space] => ADP [cytosol] + H+ [cytosol] + maltotriose [cytosol] + phosphate [cytosol]. Maltotriose transport via ABC system (EC 3.6.3), encoded by SAYG_RS07030 and SAYG_RS07025 and SAYG_RS07020 and SAYG_RS07035.
- ATP [cytosol] + H2O [cytosol] + Maltose [extracellular space] => ADP [cytosol] + H+ [cytosol] + Maltose [cytosol] + phosphate [cytosol]. maltose transport via ABC system (EC 3.6.3.19), encoded by SAYG_RS07020 or SAYG_RS07020 or (SAYG_RS07030 and SAYG_RS07025 and SAYG_RS07035).
- Maltose [extracellular space] + Phosphoenolpyruvate [cytosol] => Maltose 6-phosphate [cytosol] + Pyruvate [cytosol]. maltose transport via PEP:Pyr PTS, encoded by SAYG_RS07170 and unknown gene and SAYG_RS11010 and SAYG_RS07170.
- D-Mannose 6-phosphate [extracellular space] + 2 phosphate [cytosol] => D-Mannose 6-phosphate [cytosol] + 2 phosphate [extracellular space]. Mannose-6-phosphate transport via phosphate antiport, encoded by SAYG_RS07060.
- ATP [cytosol] + H2O [cytosol] + D-Mannose [extracellular space] => ADP [cytosol] + H+ [cytosol] + D-Mannose [cytosol] + phosphate [cytosol]. mannose transport via ABC transporter, no gene assigned.
- D-Mannose [extracellular space] + Phosphoenolpyruvate [cytosol] => D-Mannose 6-phosphate [cytosol] + Pyruvate [cytosol]. D-mannose transport via PEP:Pyr PTS, encoded by unknown gene and SAYG_RS18670 and SAYG_RS11010 and SAYG_RS18670 and SAYG_RS18670.
- ATP [cytosol] + H2O [cytosol] + L-methionyl-L-alanine [extracellular space] => ADP [cytosol] + H+ [cytosol] + L-methionyl-L-alanine [cytosol] + phosphate [cytosol]. L-methionyl-L-alanine transport via ABC system, encoded by (SAYG_RS10550 or SAYG_RS10570) or (SAYG_RS10580 or SAYG_RS10540) or (SAYG_RS10545 or SAYG_RS10565) or SAYG_RS17865 or (SAYG_RS0105465 or SAYG_RS10560 or SAYG_RS07145 or SAYG_RS10555).
- ATP [cytosol] + H2O [cytosol] + D-Methionine [extracellular space] => ADP [cytosol] + H+ [cytosol] + D-Methionine [cytosol] + phosphate [cytosol]. D-methionine transport via ABC system, encoded by (SAYG_RS08190 or SAYG_RS10160) and (SAYG_RS08185 or SAYG_RS10155) and unknown gene.
- ATP [cytosol] + H2O [cytosol] + L-Methionine Sulfoxide [extracellular space] => ADP [cytosol] + H+ [cytosol] + L-Methionine Sulfoxide [cytosol] + phosphate [cytosol]. L-methionine S-oxide transport via ABC system, encoded by (SAYG_RS10155 or SAYG_RS08185) and unknown gene and (SAYG_RS08190 or SAYG_RS10160).
- ATP [cytosol] + H2O [cytosol] + L-methionine-R-sulfoxide [extracellular space] => ADP [cytosol] + H+ [cytosol] + L-methionine-R-sulfoxide [cytosol] + phosphate [cytosol]. L-methionine R-oxide transport via ABC system, encoded by (SAYG_RS08190 or SAYG_RS10160) and unknown gene and (SAYG_RS10155 or SAYG_RS08185).
- ATP [cytosol] + H2O [cytosol] + L-methionine [extracellular space] => ADP [cytosol] + H+ [cytosol] + L-methionine [cytosol] + phosphate [cytosol]. L-methionine transport via ABC system, encoded by 585161.3.2523_28.peg or 585161.3.2524_27.peg or 585161.3.2525_26.peg or 585161.3.319_23.peg or 585161.3.320_23.peg or 585161.3.322_25.peg.
- H+ [extracellular space] + L-methionine [extracellular space] <=> H+ [cytosol] + L-methionine [cytosol]. L-methionine reversible transport via proton symport, encoded by 585161.3.2192.peg.
- Menaquinone 8 [cytosol] <=> Menaquinone 8 [extracellular space]. Menaquinone Secretion/ Uptake (Menaquinone 8), no gene assigned.
- D-Mannitol [extracellular space] + Phosphoenolpyruvate [cytosol] => D-Mannitol 1-phosphate [cytosol] + Pyruvate [cytosol]. mannitol transport via PEP:Pyr PTS, encoded by unknown gene and SAYG_RS11010 and SAYG_RS16325 and SAYG_RS16325 and SAYG_RS16335.
- ATP [cytosol] + H2O [cytosol] + Mn2+ [extracellular space] => ADP [cytosol] + H+ [cytosol] + Mn2+ [cytosol] + phosphate [cytosol]. manganese transport via ABC system (EC 3.6.3.35), encoded by SAYG_RS09050 and SAYG_RS09045 and unknown gene and SAYG_RS09055.
- H+ [extracellular space] + Mn2+ [extracellular space] => H+ [cytosol] + Mn2+ [cytosol]. manganese transport in via proton symport, encoded by SAYG_RS11115.
- Menaquinone 7 [cytosol] => Menaquinone 7 [extracellular space]. Menaquinone 7 secretion, no gene assigned.
- H+ [cytosol] + Nicotinate [cytosol] <=> H+ [extracellular space] + Nicotinate [extracellular space]. Nicotinic acid transport by proton symport reversible, no gene assigned.
- H+ [extracellular space] + Sodium [cytosol] => H+ [cytosol] + Sodium [extracellular space]. sodium transport out via proton antiport, encoded by (SAYG_RS10650 or SAYG_RS09035 or SAYG_RS17740) or ((SAYG_RS10650 or SAYG_RS17740 or SAYG_RS09035) and SAYG_RS17045).
- H+ [cytosol] + Nicotinamide [cytosol] <=> H+ [extracellular space] + Nicotinamide [extracellular space]. Nicotinamide transport by proton symport reversible, no gene assigned.
- Ammonium [extracellular space] <=> Ammonium [cytosol]. Transport of Ammonium ion (EC 3.2.1.18), no gene assigned.
- ATP [cytosol] + H2O [cytosol] + nickel [extracellular space] => ADP [cytosol] + H+ [cytosol] + nickel [cytosol] + phosphate [cytosol]. nickel transport via ABC system (EC 3.6.3.24), encoded by SAYG_RS18945.
- H+ [extracellular space] + Nitrate [extracellular space] => H+ [cytosol] + Nitrate [cytosol]. nitrate transport in via proton symport, encoded by SAYG_RS17490.
- Nitrite [cytosol] + Nitrate [extracellular space] => Nitrite [extracellular space] + Nitrate [cytosol]. nitrate transport in via nitrite antiport, encoded by 585161.3.2261_15.peg.
- O2 [extracellular space] => O2 [cytosol]. O2 transport in via diffusion, no gene assigned.
- ATP [cytosol] + H2O [cytosol] + Lead [cytosol] => ADP [cytosol] + H+ [cytosol] + Lead [extracellular space] + phosphate [cytosol]. Lead (Pb+2) ABC transporter, encoded by SAYG_RS09425 or SAYG_RS18260.
- Pimelate [extracellular space] <=> Pimelate [cytosol]. pimelate transport via diffusion, reversible, no gene assigned.
- ATP [cytosol] + H2O [cytosol] + phosphate [extracellular space] => ADP [cytosol] + H+ [cytosol] + 2 phosphate [cytosol]. phosphate transport via ABC system (EC 3.6.3.27), encoded by SAYG_RS12535 and SAYG_RS12525 and SAYG_RS12530 and SAYG_RS12540.
- H+ [extracellular space] + phosphate [extracellular space] => H+ [cytosol] + phosphate [cytosol]. PIt6b irreversible, encoded by SAYG_RS09285.
- 3 Sodium [extracellular space] + phosphate [extracellular space] => 3 Sodium [cytosol] + phosphate [cytosol]. PIt7ir, encoded by SAYG_RS19370.
- Sodium [extracellular space] + (R)-Pantothenate [extracellular space] => Sodium [cytosol] + (R)-Pantothenate [cytosol]. Pantothenate sodium symporter, encoded by 585161.3.1745_1.peg.
- H+ [cytosol] + Diphosphate [cytosol] => H+ [extracellular space] + Diphosphate [extracellular space]. Diphosphate export via proton symport, encoded by SAYG_RS09285.
- L-proline [extracellular space] <=> L-proline [cytosol]. Transport of Proline via Pat4, encoded by SAYG_RS08760.
- H+ [extracellular space] + L-proline [extracellular space] => H+ [cytosol] + L-proline [cytosol]. L proline transport in via proton symport, encoded by SAYG_RS08760.
- Sodium [extracellular space] + L-proline [extracellular space] => Sodium [cytosol] + L-proline [cytosol]. Na+/Proline-L Symporter, encoded by SAYG_RS15150.
- ATP [cytosol] + H2O [cytosol] + Putrescine [extracellular space] => ADP [cytosol] + H+ [cytosol] + phosphate [cytosol] + Putrescine [cytosol]. Putrescine-ABC transport (EC 3.6.3.31), encoded by unknown gene and SAYG_RS11095 and unknown gene and SAYG_RS11100 and unknown gene and SAYG_RS11090 and SAYG_RS11085.
- H+ [extracellular space] + Riboflavin [extracellular space] <=> H+ [cytosol] + Riboflavin [cytosol]. riboflavin transport in via proton symport reversible, encoded by SAYG_RS12985.
- Phosphoenolpyruvate [cytosol] + Salicin [extracellular space] => Pyruvate [cytosol] + Salicin 6-phosphate [cytosol]. salicin transport via PEP:Pyr PTS, encoded by unknown genes and SAYG_RS11010 and unknown gene.
- Phosphoenolpyruvate [cytosol] + D-glucitol [extracellular space] => Pyruvate [cytosol] + D-Sorbitol 6-phosphate [cytosol]. D sorbitol transport via PEPPyr PTS, encoded by unknown genes and SAYG_RS11010 and unknown genes.
- H+ [extracellular space] + L-serine [extracellular space] <=> H+ [cytosol] + L-serine [cytosol]. L-serine reversible transport via proton symport, encoded by SAYG_RS17735 or SAYG_RS13975.
- ATP [cytosol] + H2O [cytosol] + Siroheme [extracellular space] => ADP [cytosol] + H+ [cytosol] + phosphate [cytosol] + Siroheme [cytosol]. Siroheme transport via ABC system, no gene assigned.
- H+ [extracellular space] + sulfate [extracellular space] <=> H+ [cytosol] + sulfate [cytosol]. sulfate transport in via proton symport, no gene assigned.
- ATP [cytosol] + H2O [cytosol] + Spermidine [extracellular space] => ADP [cytosol] + H+ [cytosol] + phosphate [cytosol] + Spermidine [cytosol]. spermidine transport via ABC system (EC 3.6.3.31), encoded by unknown gene and SAYG_RS11095 and unknown genes and SAYG_RS11090 and SAYG_RS11100 and SAYG_RS11085.
- H+ [extracellular space] + Succinate [extracellular space] <=> H+ [cytosol] + Succinate [cytosol]. succinate transport via proton symport, no gene assigned.
- Phosphoenolpyruvate [cytosol] + Sucrose [extracellular space] => Pyruvate [cytosol] + Sucrose 6-phosphate [cytosol]. sucrose transport via PEP:Pyr PTS (EC 2.7.1.69), encoded by SAYG_RS17445 and SAYG_RS11010 and unknown gene and SAYG_RS17445.
- H+ [extracellular space] + Thymidine [extracellular space] <=> H+ [cytosol] + Thymidine [cytosol]. Thymidine Transport in via Proton Symport Reversible, encoded by SAYG_RS08500.
- Sodium [extracellular space] + Thymidine [extracellular space] => Sodium [cytosol] + Thymidine [cytosol]. Thymidine Transport in via Sodium Symport, encoded by SAYG_RS07505.
- ATP [cytosol] + H2O [cytosol] + Thiamin [extracellular space] => ADP [cytosol] + H+ [cytosol] + phosphate [cytosol] + Thiamin [cytosol]. thiamine transport via ABC system, no gene assigned.
- Thiamin [extracellular space] <=> Thiamin [cytosol]. Thiamine Transprot (Passive - Red Blood Cell), no gene assigned.
- H+ [extracellular space] + Trimethylamine N-oxide [extracellular space] <=> H+ [cytosol] + Trimethylamine N-oxide [cytosol]. Trimethylamine N-oxide transport via proton symport, reversible, no gene assigned.
- H+ [extracellular space] + trimethylamine [extracellular space] <=> H+ [cytosol] + trimethylamine [cytosol]. Trimethylamine transport via proton symport, reversible, no gene assigned.
- Phosphoenolpyruvate [cytosol] + Trehalose [extracellular space] => Pyruvate [cytosol] + alpha,alpha-Trehalose 6-phosphate [cytosol]. trehalose transport via PEP:Pyr PTS (EC 2.7.1.69), encoded by unknown gene and SAYG_RS11010 and SAYG_RS08245 and SAYG_RS08245.
- H+ [extracellular space] + uracil [extracellular space] => H+ [cytosol] + uracil [cytosol]. uracil transport in via proton symport, encoded by SAYG_RS11560.
- Urea [extracellular space] <=> Urea [cytosol]. Urea Transport via Facilitate Diffusion, encoded by SAYG_RS16975.
- H+ [extracellular space] + Uridine [extracellular space] <=> H+ [cytosol] + Uridine [cytosol]. Uridine Transport in via Proton Symport Reversible, encoded by SAYG_RS08500.
- Sodium [extracellular space] + Uridine [extracellular space] => Sodium [cytosol] + Uridine [cytosol]. Uridine Transport in via Sodium Symport, encoded by SAYG_RS07505.
- H+ [extracellular space] + L-valine [extracellular space] <=> H+ [cytosol] + L-valine [cytosol]. L-valine reversible transport via proton symport, encoded by SAYG_RS07465 or SAYG_RS06930 or SAYG_RS12625.
- Sodium [extracellular space] + L-valine [extracellular space] => Sodium [cytosol] + L-valine [cytosol]. L-Valine Transport in via Sodium Symport, encoded by 585161.3.1628_27.peg.
- H+ [extracellular space] + Xanthine [extracellular space] => H+ [cytosol] + Xanthine [cytosol]. xanthine transport in via proton symport, encoded by 585161.3.145.peg.
- ATP [cytosol] + H2O [cytosol] + Zinc [extracellular space] => ADP [cytosol] + H+ [cytosol] + phosphate [cytosol] + Zinc [cytosol]. zinc transport via ABC system (EC 3.6.3.5), encoded by unknown gene and SAYG_RS13330 and SAYG_RS13335.
- L-glutamate [extracellular space] + Sodium [extracellular space] => L-glutamate [cytosol] + Sodium [cytosol]. Major Facilitator (Mfs) Tcdb:2.A.18.6.3, encoded by SAYG_RS17265.
- formaldehyde [extracellular space] <=> formaldehyde [cytosol]. Free Diffusion, no gene assigned.
- L-arginine [extracellular space] + Ornithine [cytosol] <=> L-arginine [cytosol] + Ornithine [extracellular space]. Y+Lat2 Utilized Transport, encoded by 585161.3.2469.peg or 585161.3.993.peg.
- Chloride [extracellular space] <=> Chloride [cytosol]. Major Facilitator(MFS) TCDB:2.A.1.14.6, no gene assigned.
- Adenosylcobalamin [extracellular space] + ATP [cytosol] + H2O [cytosol] => Adenosylcobalamin [cytosol] + ADP [cytosol] + H+ [cytosol] + phosphate [cytosol]. Adenosylcobalamin transport via ABC system, encoded by 585161.3.479_55.peg.
- Adenosylcobalamin [cytosol] => Adenosylcobalamin [extracellular space]. Release of B12 by SIMPle Diffusion, no gene assigned.
- ATP [cytosol] + Cob(I)alamin [extracellular space] + H2O [cytosol] => ADP [cytosol] + Cob(I)alamin [cytosol] + H+ [cytosol] + phosphate [cytosol]. Cob(1)alamin transport via ABC system (EC 3.6.3.33), no gene assigned.
- Cob(I)alamin [cytosol] => Cob(I)alamin [extracellular space]. Cobalamin secretion, no gene assigned.
- ATP [cytosol] + Cu2+ [extracellular space] + H2O [cytosol] => ADP [cytosol] + Cu2+ [cytosol] + H+ [cytosol] + phosphate [cytosol]. Copper transport via ABC system (EC 3.6.3.4), encoded by SAYG_RS18260 or SAYG_RS09425.
- ATP [cytosol] + Cu2+ [cytosol] + H2O [cytosol] => ADP [cytosol] + Cu2+ [extracellular space] + H+ [cytosol] + phosphate [cytosol]. Copper export via ATPase (EC 3.6.3, 3.6.3.4), encoded by SAYG_RS18260 or SAYG_RS09425.
- ATP [cytosol] + H2O [cytosol] + potassium [extracellular space] => ADP [cytosol] + H+ [extracellular space] + potassium [cytosol] + phosphate [cytosol]. H+/K+ Gastric/Non-Gastric P-ATPase And ABC ATPase (EC 3.6.3.10, 3.6.3.12), encoded by SAYG_RS15950 or SAYG_RS15955.
- potassium [extracellular space] <=> potassium [cytosol]. potassium transport via uniport reversible (facilitated diffusion), no gene assigned.
- H+ [extracellular space] + potassium [cytosol] => H+ [cytosol] + potassium [extracellular space]. potassium proton antiporter irreversible, encoded by SAYG_RS11030.
- potassium [cytosol] + Ammonium [extracellular space] => potassium [extracellular space] + Ammonium [cytosol]. ammonium transport out via K+ antiport, encoded by SAYG_RS15765.
- ATP [cytosol] + H2O [cytosol] + magnesium [extracellular space] => ADP [cytosol] + H+ [cytosol] + magnesium [cytosol] + phosphate [cytosol]. magnesium transport via ABC system (EC 3.6.3.2), no gene assigned.
- magnesium [cytosol] <=> magnesium [extracellular space]. magnesium transport in/out via permease (no H+), encoded by SAYG_RS17275 or SAYG_RS17440.
- ATP [cytosol] + H2O [cytosol] + D-ribose [cytosol] => ADP [cytosol] + H+ [cytosol] + phosphate [cytosol] + D-ribose [extracellular space]. D-ribose transport out via ABC system, encoded by unknown gene and SAYG_RS07305 and unknown genes.
- ATP [cytosol] + H2O [cytosol] + D-ribose [extracellular space] => ADP [cytosol] + H+ [cytosol] + phosphate [cytosol] + D-ribose [cytosol]. D-ribose transport via ABC system (EC 3.6.3.17), encoded by unknown genes and SAYG_RS07305 and unknown gene) or SAYG_RS07310.